One subsystem of Lactobacillus sakei strain FLEC01 (Tjmoutinho/Lactobacillus), a genome-scale metabolic model of Latilactobacillus sakei: 7 reactions and 9 genes.
The model file names no subsystems; reactions are grouped by the subsystem or pathway that their identifiers have in BiGG, VMH, KEGG or MetaCyc, so a group may be only a fragment of its pathway.

- ATP + Thiamin <=> AMP + TPP + H+ in the cytosol. ATP:thiamine diphosphotransferase (EC 2.7.6.2), encoded by 1599__SBML_DOTESBML_DOT__peg_._699.
- ATP + H+ + Thiamine phosphate <=> ADP + TPP in the cytosol. ATP:thiamin-phosphate phosphotransferase (EC 2.7.4.16), encoded by 1599__SBML_DOTESBML_DOT__peg_._910.
- H2O + Thiamin => H+ + Toxopyrimidine + 4-Methyl-5--2-hydroxyethyl-thiazole in the cytosol. Thiamin hydrolase (EC 3.5.99.2), encoded by 1599__SBML_DOTESBML_DOT__peg_._1097 or 1599__SBML_DOTESBML_DOT__peg_._442.
- ATP + Toxopyrimidine <=> ADP + H+ + 4-Amino-5-phosphomethyl-2-methylpyrimidine in the cytosol. ATP:4-amino-5-hydroxymethyl-2-methylpyrimidine 5-phosphotransferase (EC 2.7.1.49), encoded by 1599__SBML_DOTESBML_DOT__peg_._1368 or 1599__SBML_DOTESBML_DOT__peg_._58 or 1599__SBML_DOTESBML_DOT__peg_._983.
- ATP + H+ + 4-Amino-5-phosphomethyl-2-methylpyrimidine <=> ADP + 4-Amino-2-methyl-5-diphosphomethylpyrimidine in the cytosol. ATP:4-amino-2-methyl-5-phosphomethylpyrimidine phosphotransferase (EC 2.7.4.7), encoded by 1599__SBML_DOTESBML_DOT__peg_._1368 or 1599__SBML_DOTESBML_DOT__peg_._58 or 1599__SBML_DOTESBML_DOT__peg_._983.
- 4-Methyl-5--2-phosphoethyl-thiazole + 4-Amino-2-methyl-5-diphosphomethylpyrimidine <=> PPi + Thiamine phosphate in the cytosol. 2-methyl-4-amino-5-hydroxymethylpyrimidine-diphosphate:4-methyl-5-(2-phosphoethyl)-thiazole 2-methyl-4-aminopyridine-5-methenyltransferase (EC 2.5.1.3), encoded by 1599__SBML_DOTESBML_DOT__peg_._57.
- ATP + 4-Methyl-5--2-hydroxyethyl-thiazole <=> ADP + H+ + 4-Methyl-5--2-phosphoethyl-thiazole in the cytosol. ATP:4-methyl-5-(2-hydroxyethyl)-thiazole 2-phosphotransferase (EC 2.7.1.50), encoded by 1599__SBML_DOTESBML_DOT__peg_._59.

Genes: 1599__SBML_DOTESBML_DOT__peg_._57, 1599__SBML_DOTESBML_DOT__peg_._1368, 1599__SBML_DOTESBML_DOT__peg_._58, 1599__SBML_DOTESBML_DOT__peg_._983, 1599__SBML_DOTESBML_DOT__peg_._699, 1599__SBML_DOTESBML_DOT__peg_._1097, 1599__SBML_DOTESBML_DOT__peg_._442, 1599__SBML_DOTESBML_DOT__peg_._59, 1599__SBML_DOTESBML_DOT__peg_._910

Subsystem: Thiamine metabolism